C_acetobutylicum (DriesClose/Validation-PaRMMoSaHN): L-valine degradation II
Organism: an organism or community that the file does not name
21 reactions and 10 genes.

- NAD + Ethanol ⇌ H+ + NADH + Acetaldehyde in the cytosol. Ethanol:NAD+ oxidoreductase (EC 1.1.1.1), encoded by BCPNCO_17245 or BCPNCO_19285 or BCPNCO_19935. KEGG R00754; MetaNetX MNXR95725.
- NAD + Glycerol ⇌ H+ + NADH + D-Glyceraldehyde in the cytosol. Glycerol:NAD+ oxidoreductase (EC 1.1.1.1), encoded by BCPNCO_10105 or BCPNCO_17245 or BCPNCO_19285 or BCPNCO_19935. KEGG R01036; MetaNetX MNXR95709.
- 2-Oxoglutarate + L-Leucine ⇌ L-Glutamate + 4MOP in the cytosol. L-Leucine:2-oxoglutarate aminotransferase (EC 2.6.1.42), encoded by BCPNCO_07695. KEGG R01090; MetaNetX MNXR96229.
- 2-Oxoglutarate + L-Valine ⇌ L-Glutamate + 3-Methyl-2-oxobutanoate in the cytosol. L-Valine:2-oxoglutarate aminotransferase (EC 2.6.1.42), encoded by BCPNCO_07695. KEGG R01214; MetaNetX MNXR96230.
- 2-Oxoglutarate + L-Isoleucine ⇌ L-Glutamate + 3MOP in the cytosol. L-Isoleucine:2-oxoglutarate aminotransferase (EC 2.6.1.42), encoded by BCPNCO_07695. KEGG R02199; MetaNetX MNXR96228.
- H+ + 3MOP → CO2 + 2-Methylbutanal in the cytosol. (3S)-3-Methyl-2-oxopentanoate carboxy-lyase (EC 4.1.1.72), encoded by BCPNCO_19235. KEGG R03894; MetaNetX MNXR94925.
- NAD + Retinol ⇌ H+ + NADH + Retinal in the cytosol. Retinol:NAD+ oxidoreductase (EC 1.1.1.1), encoded by BCPNCO_17050 or BCPNCO_17245 or BCPNCO_19285 or BCPNCO_19935. KEGG R02124; MetaNetX MNXR103439.
- H+ + NADH + Propanal ⇌ NAD + Optal in the cytosol. Propane-1,3-diol:NAD+ 1-oxidoreductase (EC 1.1.1.1), encoded by BCPNCO_16855 or BCPNCO_16860 or BCPNCO_17245 or BCPNCO_19285 or BCPNCO_19415 or BCPNCO_19935. KEGG R02377; MetaNetX MNXR95727.
- NAD + 2-phenylethanol ⇌ H+ + NADH + alpha-Tolualdehyde in the cytosol. Phenylethylalcohol:NAD+ oxidoreductase (EC 1.1.1.1), encoded by BCPNCO_17245 or BCPNCO_19285 or BCPNCO_19935. KEGG R02611; MetaNetX MNXR95722.
- NAD + Tyrosol ⇌ H+ + NADH + 4-Hydroxyphenylacetaldehyde in the cytosol. 4-Hydroxyphenylethanol:NAD+ oxidoreductase (EC 1.1.1.1), encoded by BCPNCO_17245 or BCPNCO_19285 or BCPNCO_19935. KEGG R04304; MetaNetX MNXR108795.
- NAD + 5beta-Cholestane-3alpha,7alpha,26-triol ⇌ H+ + NADH + 3alpha,7alpha-Dihydroxy-5beta-cholestan-26-al in the cytosol. rxn03282 (EC 1.1.1.1), encoded by BCPNCO_17245 or BCPNCO_19285 or BCPNCO_19935. KEGG R04805; MetaNetX MNXR109129.
- NAD + 3,4-Dihydroxyphenylethyleneglycol ⇌ H+ + NADH + 3,4-Dihydroxymandelaldehyde in the cytosol. 3,4-Dihydroxyphenylethyleneglycol:NAD+ oxidoreductase (EC 1.1.1.1), encoded by BCPNCO_17245 or BCPNCO_19285 or BCPNCO_19935. KEGG R04880; MetaNetX MNXR94833.
- NAD + Isoamyl alcohol ⇌ H+ + NADH + 3-Methylbutanal in the cytosol. 3-Methylbutanol:NAD(P) oxidoreductase (EC 1.1.1.1), encoded by BCPNCO_17245 or BCPNCO_19285 or BCPNCO_19935. MetaNetX MNXR95720.
- NAD + 1-Naphthalenemethanol ⇌ H+ + NADH + 1-Naphthaldehyde in the cytosol. 1-hydroxymethylnaphthalene:NAD+ oxidoreductase (EC 1.1.1.1), encoded by BCPNCO_17245 or BCPNCO_19285 or BCPNCO_19935. KEGG R06917; MetaNetX MNXR110642.
- NAD + (2-Naphthyl)methanol ⇌ H+ + NADH + 2-Naphthaldehyde in the cytosol. (2-naphthyl)methanol:NAD+ oxidoreductase (EC 1.1.1.1), encoded by BCPNCO_17245 or BCPNCO_19285 or BCPNCO_19935. KEGG R06927; MetaNetX MNXR110652.
- H+ + NADH + Chloral hydrate → H2O + NAD + Trichloroethanol in the cytosol. Trichloroethanol:NAD+ oxidoreductase (EC 1.1.1.1), encoded by BCPNCO_17245 or BCPNCO_19285 or BCPNCO_19935. KEGG R07105; MetaNetX MNXR110813.
- H+ + NADH + Aldophosphamide ⇌ NAD + Alcophosphamide in the cytosol. alcophosphamide:NAD+ oxidoreductase (EC 1.1.1.1), encoded by BCPNCO_17245 or BCPNCO_19285 or BCPNCO_19935. KEGG R08281; MetaNetX MNXR111836.
- NAD + 2-Phenyl-1,3-propanediol monocarbamate ⇌ H+ + NADH + 3-Carbamoyl-2-phenylpropionaldehyde in the cytosol. 2-phenyl-1,3-propanediol monocarbamate:NAD+ oxidoreductase (EC 1.1.1.1), encoded by BCPNCO_17245 or BCPNCO_19285 or BCPNCO_19935. KEGG R08306; MetaNetX MNXR111858.
- NAD + 4-Hydroxy-5-phenyltetrahydro-1,3-oxazin-2-one ⇌ H+ + NADH + 5-Phenyl-1,3-oxazinane-2,4-dione in the cytosol. 4-hydroxy-5-phenyltetrahydro-1,3-oxazin-2-one:NAD+ oxidoreductase (EC 1.1.1.1), encoded by BCPNCO_17245 or BCPNCO_19285 or BCPNCO_19935. KEGG R08310; MetaNetX MNXR111862.
- NAD + trans-3-Chloro-2-propene-1-ol ⇌ H+ + NADH + 3-Chloroallyl aldehyde in the cytosol. trans-3-Chloro-2-propene-1-ol:NAD+ oxidoreductase (EC 1.1.1.1), encoded by BCPNCO_17245 or BCPNCO_19285 or BCPNCO_19935. KEGG R05233; MetaNetX MNXR109409.
- NAD + cis-3-Chloro-2-propene-1-ol ⇌ H+ + NADH + cis-3-Chloroallyl aldehyde in the cytosol. cis-3-Chloro-2-propene-1-ol:NAD+ oxidoreductase (EC 1.1.1.1), encoded by BCPNCO_17245 or BCPNCO_19285 or BCPNCO_19935. KEGG R05234; MetaNetX MNXR109410.

Genes: BCPNCO_17245, BCPNCO_19285, BCPNCO_19935, BCPNCO_10105, BCPNCO_07695, BCPNCO_17050, BCPNCO_16855, BCPNCO_16860, BCPNCO_19415, BCPNCO_19235